Fructose and mannose metabolism in Saccharomyces cerevisiae S288C
Subsystem of Model Exported from COBRA Toolbox (hongzhonglu/yeast_GEM_multi_omics_analysis), a genome-scale metabolic model of Saccharomyces cerevisiae S288C. It holds 7 reactions and 7 genes.

1. mannose-1-phosphate guanylyltransferase
   D-mannose 1-phosphate + GTP + H+ => diphosphate + GDP-alpha-D-mannose  (cytoplasm)
   Genes: PSA1

2. phosphomannomutase
   D-mannose 1-phosphate <=> D-mannose 6-phosphate  (cytoplasm)
   Genes: SEC53

3. mannose-6-phosphate isomerase
   D-mannose 6-phosphate <=> D-fructose 6-phosphate  (cytoplasm)
   Genes: PMI40
   Note: alternative MetaNetX ID MNXR124423 (PR #220)

4. 6-phosphofructo-2-kinase
   ATP + D-fructose 6-phosphate => ADP + beta-D-fructose 2,6-bisphosphate + H+  (cytoplasm)
   Genes: PFK26 or PFK27

5. fructose-2,6-bisphosphate 2-phosphatase
   beta-D-fructose 2,6-bisphosphate + H2O => D-fructose 6-phosphate + phosphate  (cytoplasm)
   Genes: YLR345W or FBP26

6. fructose-1-phosphate kinase
   ATP + D-fructose 1-phosphate => ADP + D-fructose 1,6-bisphosphate + H+  (cytoplasm)

7. ATP:D-fructose-6-phosphate 2-phosphotransferase
   ATP + beta-D-Fructose 6-phosphate => ADP + beta-D-fructose 2,6-bisphosphate + H+  (cytoplasm)
   Genes: YLR345W
   Note: added after new annotation (PR #142)